One subsystem of N2E2_metabolic_model_Dmed_v2_KBase_model (oerbilgin/sandbox), a genome-scale metabolic model of an organism or community that the file does not name: 156 reactions and 251 genes (part 2 of 2).
The model file names no subsystems; reactions are grouped by the subsystem or pathway that their identifiers have in BiGG, VMH, KEGG or MetaCyc, so a group may be only a fragment of its pathway.

- H+ [extracellular_0] + Acetoacetate [extracellular_0] <=> H+ [cytosol_0] + Acetoacetate [cytosol_0]. acetoacetate transport via proton symport, encoded by N2E2_annotated_genome.CDS.6185.
- H+ [extracellular_0] + Butyrate [extracellular_0] <=> H+ [cytosol_0] + Butyrate [cytosol_0]. Butyrate transport via proton symport reversible, encoded by N2E2_annotated_genome.CDS.6185.
- H+ [extracellular_0] + L-Lactate [extracellular_0] <=> H+ [cytosol_0] + L-Lactate [cytosol_0]. L-lactate reversible transport via proton symport, encoded by N2E2_annotated_genome.CDS.7580 or N2E2_annotated_genome.CDS.6623.
- Arsenate [cytosol_0] => Arsenate [extracellular_0]. Arsenate transporter, encoded by N2E2_annotated_genome.CDS.7863.
- H2O [cytosol_0] + ATP [cytosol_0] + L-Glutamate [extracellular_0] => ADP [cytosol_0] + Phosphate [cytosol_0] + L-Glutamate [cytosol_0] + H+ [cytosol_0]. ATP phosphohydrolase polar amino acid importing (EC 3.6.3.21), encoded by (N2E2_annotated_genome.CDS.11432) and (N2E2_annotated_genome.CDS.11431) and (N2E2_annotated_genome.CDS.11429) and (N2E2_annotated_genome.CDS.11433).
- H2O [cytosol_0] + ATP [cytosol_0] + Isethionate [extracellular_0] => ADP [cytosol_0] + Phosphate [cytosol_0] + H+ [cytosol_0] + Isethionate [cytosol_0]. Isethionate transport via ABC system, encoded by (N2E2_annotated_genome.CDS.10633 or N2E2_annotated_genome.CDS.8333) and (N2E2_annotated_genome.CDS.8332 or N2E2_annotated_genome.CDS.10632) and (N2E2_annotated_genome.CDS.8325 or N2E2_annotated_genome.CDS.10629).
- H2O [cytosol_0] + ATP [cytosol_0] + butanesulfonate [extracellular_0] => ADP [cytosol_0] + Phosphate [cytosol_0] + H+ [cytosol_0] + butanesulfonate [cytosol_0]. butanesulfonate transport via ABC system, encoded by (N2E2_annotated_genome.CDS.8333 or N2E2_annotated_genome.CDS.10633) and (N2E2_annotated_genome.CDS.10632 or N2E2_annotated_genome.CDS.8332) and (N2E2_annotated_genome.CDS.10629 or N2E2_annotated_genome.CDS.8325).
- H2O [cytosol_0] + ATP [cytosol_0] + BET [extracellular_0] => ADP [cytosol_0] + Phosphate [cytosol_0] + H+ [cytosol_0] + BET [cytosol_0]. Glycine betaine transport via ABC system (EC 3.A.1.12.-), encoded by ((N2E2_annotated_genome.CDS.6571 or N2E2_annotated_genome.CDS.7073 or N2E2_annotated_genome.CDS.7483)) or ((N2E2_annotated_genome.CDS.10222 or N2E2_annotated_genome.CDS.7486 or N2E2_annotated_genome.CDS.7067 or N2E2_annotated_genome.CDS.7478)) or ((N2E2_annotated_genome.CDS.7485)).
- Phosphate [cytosol_0] + H+ [cytosol_0] => Phosphate [extracellular_0] + H+ [extracellular_0]. Inorganic phosphate transporter (EC 2.A.20.-.-), encoded by N2E2_annotated_genome.CDS.6045 or N2E2_annotated_genome.CDS.8960.
- H+ [extracellular_0] + D-Mucic acid [extracellular_0] <=> H+ [cytosol_0] + D-Mucic acid [cytosol_0]. D galactarte transport via proton symport reversible (EC 2.A.3.1.-), encoded by N2E2_annotated_genome.CDS.6532.
- L-Tryptophan [extracellular_0] + H+ [extracellular_0] <=> L-Tryptophan [cytosol_0] + H+ [cytosol_0]. L-tryptophan transport in via proton symport (EC 2.A.3.1.-), encoded by N2E2_annotated_genome.CDS.11365.
- 2 H+ [extracellular_0] + L-Malate [extracellular_0] <=> 2 H+ [cytosol_0] + L-Malate [cytosol_0]. Malate transport via proton symport (2 H), encoded by N2E2_annotated_genome.CDS.10641.
- H2O [cytosol_0] + ATP [cytosol_0] + Gly-Tyr [extracellular_0] => ADP [cytosol_0] + Phosphate [cytosol_0] + H+ [cytosol_0] + Gly-Tyr [cytosol_0]. Gly-Try ABC transporters (EC 3.A.1.5.-), encoded by ((N2E2_annotated_genome.CDS.9182)) or ((N2E2_annotated_genome.CDS.6669)) or ((N2E2_annotated_genome.CDS.6544 or N2E2_annotated_genome.CDS.6671 or N2E2_annotated_genome.CDS.6542 or N2E2_annotated_genome.CDS.9178 or N2E2_annotated_genome.CDS.6464 or N2E2_annotated_genome.CDS.10493 or N2E2_annotated_genome.CDS.6543 or N2E2_annotated_genome.CDS.6546)).
- H2O [cytosol_0] + ATP [cytosol_0] + Sulfate [extracellular_0] => ADP [cytosol_0] + Phosphate [cytosol_0] + Sulfate [cytosol_0] + H+ [cytosol_0]. sulfate transporting ATPase (EC 3.6.3.25), encoded by (N2E2_annotated_genome.CDS.10083) and (N2E2_annotated_genome.CDS.10084) and (N2E2_annotated_genome.CDS.10085) and (N2E2_annotated_genome.CDS.9293 or N2E2_annotated_genome.CDS.10086).
- Sulfate [extracellular_0] + H+ [extracellular_0] <=> Sulfate [cytosol_0] + H+ [cytosol_0]. sulfate transport in via proton symport (EC 2.A.53.-.-), encoded by N2E2_annotated_genome.CDS.6687 or N2E2_annotated_genome.CDS.10221.
- H2O [cytosol_0] + ATP [cytosol_0] + fe3 [extracellular_0] => ADP [cytosol_0] + Phosphate [cytosol_0] + H+ [cytosol_0] + fe3 [cytosol_0]. ATP phosphohydrolase ferric ion transporting (EC 3.6.3.30, 7.2.2.e), encoded by unknown gene.
- H+ [cytosol_0] + Na+ [extracellular_0] <=> H+ [extracellular_0] + Na+ [cytosol_0]. Proton sodium antiport, encoded by ((N2E2_annotated_genome.CDS.8539)) or ((N2E2_annotated_genome.CDS.6147)) or ((N2E2_annotated_genome.CDS.6294)) or ((N2E2_annotated_genome.CDS.6294)).
- H+ [extracellular_0] + Myristic acid [extracellular_0] <=> H+ [cytosol_0] + Myristic acid [cytosol_0]. Tetradecanoate transport via proton symport, encoded by N2E2_annotated_genome.CDS.8119 or N2E2_annotated_genome.CDS.10128.
- H+ [extracellular_0] + D-Glucarate [extracellular_0] <=> H+ [cytosol_0] + D-Glucarate [cytosol_0]. D glucarate transport via proton symport reversible (EC 2.A.3.1.-), encoded by N2E2_annotated_genome.CDS.6532.
- Co2+ [cytosol_0] <=> Co2+ [extracellular_0]. cobalt transport in/out via permease (no H+), encoded by N2E2_annotated_genome.CDS.7121 or N2E2_annotated_genome.CDS.9156 or N2E2_annotated_genome.CDS.11360 or N2E2_annotated_genome.CDS.9800.
- H2O [cytosol_0] + ATP [cytosol_0] + L-Methionine S-oxide [extracellular_0] => ADP [cytosol_0] + Phosphate [cytosol_0] + H+ [cytosol_0] + L-Methionine S-oxide [cytosol_0]. L-methionine S-oxide transport via ABC system, encoded by (N2E2_annotated_genome.CDS.10001 or N2E2_annotated_genome.CDS.10265) and (N2E2_annotated_genome.CDS.10266 or N2E2_annotated_genome.CDS.10028 or N2E2_annotated_genome.CDS.9998).
- 2-Oxoglutarate [extracellular_0] + H+ [extracellular_0] <=> 2-Oxoglutarate [cytosol_0] + H+ [cytosol_0]. Transport of a ketoglutarate extracellular (EC 2.A.1.6.-), encoded by N2E2_annotated_genome.CDS.11518.
- H2O [cytosol_0] + ATP [cytosol_0] + Hg2+ [cytosol_0] => ADP [cytosol_0] + Phosphate [cytosol_0] + H+ [cytosol_0] + Hg2+ [extracellular_0]. Mercury (Hg+2) ABC transporter, encoded by N2E2_annotated_genome.CDS.5914 or N2E2_annotated_genome.CDS.6734 or N2E2_annotated_genome.CDS.10023 or N2E2_annotated_genome.CDS.8144.
- H2O [cytosol_0] + ATP [cytosol_0] + Ala-Leu [extracellular_0] => ADP [cytosol_0] + Phosphate [cytosol_0] + H+ [cytosol_0] + Ala-Leu [cytosol_0]. oligopeptide transporting ATPase (EC 3.6.3.23, 3.A.1.5.-), encoded by ((N2E2_annotated_genome.CDS.9182)) or ((N2E2_annotated_genome.CDS.6669)) or ((N2E2_annotated_genome.CDS.6464 or N2E2_annotated_genome.CDS.9178 or N2E2_annotated_genome.CDS.6544 or N2E2_annotated_genome.CDS.6671 or N2E2_annotated_genome.CDS.6542 or N2E2_annotated_genome.CDS.6546 or N2E2_annotated_genome.CDS.10493 or N2E2_annotated_genome.CDS.6543)).
- H2O [cytosol_0] + ATP [cytosol_0] + Nitrate [extracellular_0] => ADP [cytosol_0] + Phosphate [cytosol_0] + H+ [cytosol_0] + Nitrate [cytosol_0]. nitrate transporting ATPase (EC 3.6.3.26, 7.3.2.e), encoded by N2E2_annotated_genome.CDS.8319 or N2E2_annotated_genome.CDS.8334 or N2E2_annotated_genome.CDS.8663 or N2E2_annotated_genome.CDS.8323.
- 2 H+ [cytosol_0] + Nitrate [cytosol_0] + Ubiquinol-8 [cytosol_0] => H2O [cytosol_0] + 2 H+ [extracellular_0] + Nitrite [cytosol_0] + Ubiquinone-8 [cytosol_0]. Nitrate reductase (Ubiquinol-8) (EC 1.7.99.4), encoded by ((N2E2_annotated_genome.CDS.9793)) or ((N2E2_annotated_genome.CDS.8011) and (N2E2_annotated_genome.CDS.8012) and (N2E2_annotated_genome.CDS.8010) and (N2E2_annotated_genome.CDS.8009)) or ((N2E2_annotated_genome.CDS.8948)) or ((N2E2_annotated_genome.CDS.8950) and (N2E2_annotated_genome.CDS.8949)).
- H+ [extracellular_0] + Nitrate [extracellular_0] <=> H+ [cytosol_0] + Nitrate [cytosol_0]. nitrate transport in via proton symport, encoded by N2E2_annotated_genome.CDS.8007 or N2E2_annotated_genome.CDS.8344 or N2E2_annotated_genome.CDS.9789.
- H+ [extracellular_0] + Aminoethanol [extracellular_0] <=> H+ [cytosol_0] + Aminoethanol [cytosol_0]. ethanolamine transport in/out via proton symport (EC 2.A.3.5.-), encoded by N2E2_annotated_genome.CDS.11581 or N2E2_annotated_genome.CDS.11136.
- H2O [cytosol_0] + ATP [cytosol_0] + L-Cysteate [extracellular_0] => ADP [cytosol_0] + Phosphate [cytosol_0] + H+ [cytosol_0] + L-Cysteate [cytosol_0]. cysteate transport via ABC system, encoded by (N2E2_annotated_genome.CDS.10629 or N2E2_annotated_genome.CDS.8325) and (N2E2_annotated_genome.CDS.10633 or N2E2_annotated_genome.CDS.8333) and (N2E2_annotated_genome.CDS.10632 or N2E2_annotated_genome.CDS.8332).
- H2O [cytosol_0] + ATP [cytosol_0] + gly-asp-L [extracellular_0] => ADP [cytosol_0] + Phosphate [cytosol_0] + H+ [cytosol_0] + gly-asp-L [cytosol_0]. oligopeptide transporting ATPase (EC 3.6.3.23), encoded by ((N2E2_annotated_genome.CDS.9182)) or ((N2E2_annotated_genome.CDS.6669)) or ((N2E2_annotated_genome.CDS.10493 or N2E2_annotated_genome.CDS.6543 or N2E2_annotated_genome.CDS.6546 or N2E2_annotated_genome.CDS.6542 or N2E2_annotated_genome.CDS.6671 or N2E2_annotated_genome.CDS.6544 or N2E2_annotated_genome.CDS.9178 or N2E2_annotated_genome.CDS.6464)).
- H2O [cytosol_0] + ATP [cytosol_0] + Fe(III)dicitrate [extracellular_0] => ADP [cytosol_0] + Phosphate [cytosol_0] + H+ [cytosol_0] + Fe(III)dicitrate [cytosol_0]. Fe(III)dicitrate-ABC transport (EC 3.6.3.34, 7.2.2.r), encoded by (N2E2_annotated_genome.CDS.8986) and (N2E2_annotated_genome.CDS.9045).
- Phosphate [extracellular_0] + 3 Na+ [extracellular_0] <=> Phosphate [cytosol_0] + 3 Na+ [cytosol_0]. phosphate transport inout via three Na symporter (EC 2.A.58.-.-), encoded by N2E2_annotated_genome.CDS.10230.
- H2O [cytosol_0] + ATP [cytosol_0] + L-Arginine [extracellular_0] => ADP [cytosol_0] + Phosphate [cytosol_0] + L-Arginine [cytosol_0] + H+ [cytosol_0]. ATP phosphohydrolase polar amino acid importing (EC 3.6.3.21, 3.A.1.3.-), encoded by ((N2E2_annotated_genome.CDS.9921)) or ((N2E2_annotated_genome.CDS.9121)).
- L-Arginine [extracellular_0] + Ornithine [cytosol_0] <=> L-Arginine [cytosol_0] + Ornithine [extracellular_0]. arginine/ornithine antiporter, encoded by N2E2_annotated_genome.CDS.8861 or N2E2_annotated_genome.CDS.6116 or N2E2_annotated_genome.CDS.6115.
- H2O [cytosol_0] + ATP [cytosol_0] + Ornithine [extracellular_0] => ADP [cytosol_0] + Phosphate [cytosol_0] + Ornithine [cytosol_0] + H+ [cytosol_0]. ornithine transport via ABC system (EC 3.6.3.21), encoded by N2E2_annotated_genome.CDS.6168.
- H2O [cytosol_0] + ATP [cytosol_0] + MOPS [extracellular_0] => ADP [cytosol_0] + Phosphate [cytosol_0] + H+ [cytosol_0] + MOPS [cytosol_0]. MOPS transport via ABC system, encoded by (N2E2_annotated_genome.CDS.10629 or N2E2_annotated_genome.CDS.8325) and (N2E2_annotated_genome.CDS.8333 or N2E2_annotated_genome.CDS.10633) and (N2E2_annotated_genome.CDS.8332 or N2E2_annotated_genome.CDS.10632).
- 0.5 O2 [cytosol_0] + 2 H+ [cytosol_0] + Menaquinol 8 [cytosol_0] => H2O [cytosol_0] + 2 H+ [extracellular_0] + Menaquinone 8 [cytosol_0]. cytochrome oxidase bd (menaquinol-8: 2 protons), encoded by ((N2E2_annotated_genome.CDS.6465)) or ((N2E2_annotated_genome.CDS.6239)) or ((N2E2_annotated_genome.CDS.11233)) or ((N2E2_annotated_genome.CDS.6454)) or ((N2E2_annotated_genome.CDS.6261)) or ((N2E2_annotated_genome.CDS.11234)) or ((N2E2_annotated_genome.CDS.9085)) or ((N2E2_annotated_genome.CDS.6271)) or ((N2E2_annotated_genome.CDS.6250)).
- H+ [extracellular_0] + HYXN [extracellular_0] <=> H+ [cytosol_0] + HYXN [cytosol_0]. Hypoxanthine ion-coupled transport, encoded by N2E2_annotated_genome.CDS.11229 or N2E2_annotated_genome.CDS.9516.
- H2O [cytosol_0] + ATP [cytosol_0] + Sulfoacetate [extracellular_0] => ADP [cytosol_0] + Phosphate [cytosol_0] + H+ [cytosol_0] + Sulfoacetate [cytosol_0]. sulfoacetate transport via ABC system, encoded by (N2E2_annotated_genome.CDS.10629 or N2E2_annotated_genome.CDS.8325) and (N2E2_annotated_genome.CDS.10633 or N2E2_annotated_genome.CDS.8333) and (N2E2_annotated_genome.CDS.10632 or N2E2_annotated_genome.CDS.8332).
- H2O [cytosol_0] + ATP [cytosol_0] + gly-pro-L [extracellular_0] => ADP [cytosol_0] + Phosphate [cytosol_0] + H+ [cytosol_0] + gly-pro-L [cytosol_0]. Dipeptide transport via ABC system (gly-pro-L) (EC 3.A.1.5.-), encoded by ((N2E2_annotated_genome.CDS.9182)) or ((N2E2_annotated_genome.CDS.6669)) or ((N2E2_annotated_genome.CDS.6542 or N2E2_annotated_genome.CDS.6544 or N2E2_annotated_genome.CDS.6671 or N2E2_annotated_genome.CDS.9178 or N2E2_annotated_genome.CDS.6464 or N2E2_annotated_genome.CDS.10493 or N2E2_annotated_genome.CDS.6543 or N2E2_annotated_genome.CDS.6546)).
- 0.5 O2 [cytosol_0] + 6 H+ [cytosol_0] + 2 Cytochrome c2+ [cytosol_0] <=> H2O [cytosol_0] + 4 H+ [extracellular_0] + 2 Cytochrome c3+ [cytosol_0]. cytochrome-c oxidase (H+/e- = 2) (EC 1.9.3.1), encoded by (N2E2_annotated_genome.CDS.10188 or N2E2_annotated_genome.CDS.9230) and (N2E2_annotated_genome.CDS.10185) and (N2E2_annotated_genome.CDS.10186).
- H2O [cytosol_0] + ATP [cytosol_0] + H2S2O3 [extracellular_0] => ADP [cytosol_0] + Phosphate [cytosol_0] + H+ [cytosol_0] + H2S2O3 [cytosol_0]. thiosulfate transport via ABC system (EC 3.6.3.25, 7.3.2.d), encoded by ((N2E2_annotated_genome.CDS.10086 or N2E2_annotated_genome.CDS.9293)) or ((N2E2_annotated_genome.CDS.10083)).
- H2O [cytosol_0] + ATP [cytosol_0] + Maltohexaose [extracellular_0] => ADP [cytosol_0] + Phosphate [cytosol_0] + H+ [cytosol_0] + Maltohexaose [cytosol_0]. maltohexaose transport via ABC system, encoded by ((N2E2_annotated_genome.CDS.8310 or N2E2_annotated_genome.CDS.9000)) or ((N2E2_annotated_genome.CDS.9004)) or ((N2E2_annotated_genome.CDS.9005)) or ((N2E2_annotated_genome.CDS.9006)) or ((N2E2_annotated_genome.CDS.9001)).
- H2O [cytosol_0] + ATP [cytosol_0] + Gly-Leu [extracellular_0] => ADP [cytosol_0] + Phosphate [cytosol_0] + H+ [cytosol_0] + Gly-Leu [cytosol_0]. Gly-Leu ABC transporters (EC 3.A.1.5.-), encoded by ((N2E2_annotated_genome.CDS.9182)) or ((N2E2_annotated_genome.CDS.6669)) or ((N2E2_annotated_genome.CDS.6464 or N2E2_annotated_genome.CDS.9178 or N2E2_annotated_genome.CDS.6542 or N2E2_annotated_genome.CDS.6544 or N2E2_annotated_genome.CDS.6671 or N2E2_annotated_genome.CDS.6546 or N2E2_annotated_genome.CDS.6543 or N2E2_annotated_genome.CDS.10493)).
- H+ [extracellular_0] + L-Tyrosine [extracellular_0] <=> H+ [cytosol_0] + L-Tyrosine [cytosol_0]. TYRt6 (EC 2.A.3.1.-), encoded by N2E2_annotated_genome.CDS.11365.
- H2O [cytosol_0] + ATP [cytosol_0] + L-Isoleucine [extracellular_0] => ADP [cytosol_0] + Phosphate [cytosol_0] + H+ [cytosol_0] + L-Isoleucine [cytosol_0]. nonpolar amino acid transporting ATPase (EC 3.6.3.22), encoded by ((N2E2_annotated_genome.CDS.8764 or N2E2_annotated_genome.CDS.6828 or N2E2_annotated_genome.CDS.6135)) or ((N2E2_annotated_genome.CDS.6832)) or ((N2E2_annotated_genome.CDS.6830 or N2E2_annotated_genome.CDS.6133 or N2E2_annotated_genome.CDS.9063)) or ((N2E2_annotated_genome.CDS.8768 or N2E2_annotated_genome.CDS.6829 or N2E2_annotated_genome.CDS.6134)) or ((N2E2_annotated_genome.CDS.8767 or N2E2_annotated_genome.CDS.9064 or N2E2_annotated_genome.CDS.6831 or N2E2_annotated_genome.CDS.6131)).
- H+ [extracellular_0] + K+ [cytosol_0] <=> H+ [cytosol_0] + K+ [extracellular_0]. potassium transport out via proton antiport (EC 2.A.37.-.-), encoded by ((N2E2_annotated_genome.CDS.7839 or N2E2_annotated_genome.CDS.11730)) or ((N2E2_annotated_genome.CDS.10210)).
- O2 [extracellular_0] <=> O2 [cytosol_0]. O2 transport via diffusion, encoded by unknown gene.
- H2O [cytosol_0] + ATP [cytosol_0] + Vitamin B12 [extracellular_0] => ADP [cytosol_0] + Phosphate [cytosol_0] + H+ [cytosol_0] + Vitamin B12 [cytosol_0]. Vitamin ABC transport, encoded by N2E2_annotated_genome.CDS.11083.
- H+ [extracellular_0] + Choline [extracellular_0] <=> H+ [cytosol_0] + Choline [cytosol_0]. choline transport via proton symport, encoded by N2E2_annotated_genome.CDS.9988.
- H2O [cytosol_0] + ATP [cytosol_0] + gly-glu-L [extracellular_0] => ADP [cytosol_0] + Phosphate [cytosol_0] + H+ [cytosol_0] + gly-glu-L [cytosol_0]. Dipeptide transport via ABC system (gly-glu), encoded by ((N2E2_annotated_genome.CDS.9182)) or ((N2E2_annotated_genome.CDS.6669)) or ((N2E2_annotated_genome.CDS.10493 or N2E2_annotated_genome.CDS.6543 or N2E2_annotated_genome.CDS.6546 or N2E2_annotated_genome.CDS.6542 or N2E2_annotated_genome.CDS.6671 or N2E2_annotated_genome.CDS.6544 or N2E2_annotated_genome.CDS.9178 or N2E2_annotated_genome.CDS.6464)).
- H+ [extracellular_0] + L-Valine [extracellular_0] <=> H+ [cytosol_0] + L-Valine [cytosol_0]. L-valine transport in via proton symport, encoded by ((N2E2_annotated_genome.CDS.8991)) or ((N2E2_annotated_genome.CDS.7330)).
- H2O [cytosol_0] + ATP [cytosol_0] + methanesulfonate [extracellular_0] => ADP [cytosol_0] + Phosphate [cytosol_0] + H+ [cytosol_0] + methanesulfonate [cytosol_0]. methanesulfonate transport via ABC system, encoded by (N2E2_annotated_genome.CDS.8325 or N2E2_annotated_genome.CDS.10629) and (N2E2_annotated_genome.CDS.8332 or N2E2_annotated_genome.CDS.10632) and (N2E2_annotated_genome.CDS.10633 or N2E2_annotated_genome.CDS.8333).
- H2O [cytosol_0] + ATP [cytosol_0] + Ala-Gln [extracellular_0] => ADP [cytosol_0] + Phosphate [cytosol_0] + H+ [cytosol_0] + Ala-Gln [cytosol_0]. oligopeptide transporting ATPase (EC 3.6.3.23, 3.A.1.5.-), encoded by ((N2E2_annotated_genome.CDS.9182)) or ((N2E2_annotated_genome.CDS.6669)) or ((N2E2_annotated_genome.CDS.6542 or N2E2_annotated_genome.CDS.6544 or N2E2_annotated_genome.CDS.6671 or N2E2_annotated_genome.CDS.9178 or N2E2_annotated_genome.CDS.6464 or N2E2_annotated_genome.CDS.10493 or N2E2_annotated_genome.CDS.6543 or N2E2_annotated_genome.CDS.6546)).
- H+ [extracellular_0] + Uracil [extracellular_0] <=> H+ [cytosol_0] + Uracil [cytosol_0]. Uracil permease (EC 2.A.40.-.-), encoded by N2E2_annotated_genome.CDS.10401.
- H2O [cytosol_0] + ATP [cytosol_0] + met-L-ala-L [extracellular_0] => ADP [cytosol_0] + Phosphate [cytosol_0] + H+ [cytosol_0] + met-L-ala-L [cytosol_0]. Dipeptide transport via ABC system (met-ala) (EC 3.A.1.5.-), encoded by ((N2E2_annotated_genome.CDS.9182)) or ((N2E2_annotated_genome.CDS.6669)) or ((N2E2_annotated_genome.CDS.10493 or N2E2_annotated_genome.CDS.6543 or N2E2_annotated_genome.CDS.6546 or N2E2_annotated_genome.CDS.6542 or N2E2_annotated_genome.CDS.6671 or N2E2_annotated_genome.CDS.6544 or N2E2_annotated_genome.CDS.9178 or N2E2_annotated_genome.CDS.6464)).
- H2O [cytosol_0] + ATP [cytosol_0] + L-Valine [extracellular_0] => ADP [cytosol_0] + Phosphate [cytosol_0] + H+ [cytosol_0] + L-Valine [cytosol_0]. nonpolar amino acid transporting ATPase (EC 3.6.3.22), encoded by ((N2E2_annotated_genome.CDS.6828 or N2E2_annotated_genome.CDS.8764 or N2E2_annotated_genome.CDS.6135)) or ((N2E2_annotated_genome.CDS.6832)) or ((N2E2_annotated_genome.CDS.9063 or N2E2_annotated_genome.CDS.6133 or N2E2_annotated_genome.CDS.6830)) or ((N2E2_annotated_genome.CDS.6829 or N2E2_annotated_genome.CDS.6134 or N2E2_annotated_genome.CDS.8768)) or ((N2E2_annotated_genome.CDS.6131 or N2E2_annotated_genome.CDS.6831 or N2E2_annotated_genome.CDS.9064 or N2E2_annotated_genome.CDS.8767)).
- H2O [cytosol_0] + ATP [cytosol_0] + gly-asn-L [extracellular_0] => ADP [cytosol_0] + Phosphate [cytosol_0] + H+ [cytosol_0] + gly-asn-L [cytosol_0]. Dipeptide transport via ABC system (gly-asn) (EC 3.A.1.5.-), encoded by ((N2E2_annotated_genome.CDS.9182)) or ((N2E2_annotated_genome.CDS.6669)) or ((N2E2_annotated_genome.CDS.9178 or N2E2_annotated_genome.CDS.6542 or N2E2_annotated_genome.CDS.6544 or N2E2_annotated_genome.CDS.6671 or N2E2_annotated_genome.CDS.6464 or N2E2_annotated_genome.CDS.10493 or N2E2_annotated_genome.CDS.6543 or N2E2_annotated_genome.CDS.6546)).
- H+ [extracellular_0] + ocdca [extracellular_0] <=> H+ [cytosol_0] + ocdca [cytosol_0]. Octadecanoate transport via proton symport, encoded by N2E2_annotated_genome.CDS.8119 or N2E2_annotated_genome.CDS.10128.
- K+ [extracellular_0] <=> K+ [cytosol_0]. Potassium uptake (EC 1.A.1.-.-), encoded by N2E2_annotated_genome.CDS.11056 or N2E2_annotated_genome.CDS.6952.
- H2O [cytosol_0] + ATP [cytosol_0] + Ala-His [extracellular_0] => ADP [cytosol_0] + Phosphate [cytosol_0] + H+ [cytosol_0] + Ala-His [cytosol_0]. oligopeptide transporting ATPase (EC 3.6.3.23, 3.A.1.5.-), encoded by ((N2E2_annotated_genome.CDS.9182)) or ((N2E2_annotated_genome.CDS.6669)) or ((N2E2_annotated_genome.CDS.6464 or N2E2_annotated_genome.CDS.6544 or N2E2_annotated_genome.CDS.6542 or N2E2_annotated_genome.CDS.6671 or N2E2_annotated_genome.CDS.9178 or N2E2_annotated_genome.CDS.6546 or N2E2_annotated_genome.CDS.6543 or N2E2_annotated_genome.CDS.10493)).
- L-Phenylalanine [extracellular_0] + H+ [extracellular_0] <=> L-Phenylalanine [cytosol_0] + H+ [cytosol_0]. PHEt6 (EC 2.A.3.1.-), encoded by N2E2_annotated_genome.CDS.11365.
- H+ [extracellular_0] + L-Inositol [extracellular_0] <=> H+ [cytosol_0] + L-Inositol [cytosol_0]. Myo inositol transporter 1, encoded by N2E2_annotated_genome.CDS.8178.
- CO2 [extracellular_0] <=> CO2 [cytosol_0]. CO2 transporter via diffusion, encoded by unknown gene.
- H+ [extracellular_0] + Mn2+ [extracellular_0] => Mn2+ [cytosol_0] + H+ [cytosol_0]. manganese transport in via proton symport (EC 2.A.55.-.-), encoded by unknown gene.
- H+ [extracellular_0] + Thiamine phosphate [extracellular_0] => H+ [cytosol_0] + Thiamine phosphate [cytosol_0]. Trimetaphosphate transport in via proton symport, encoded by unknown gene.
- Cl- [extracellular_0] => Cl- [cytosol_0]. chlorideion transport out via diffusion, encoded by unknown gene.
- L-Proline [extracellular_0] + Na+ [extracellular_0] <=> L-Proline [cytosol_0] + Na+ [cytosol_0]. NaProline L symporter, encoded by N2E2_annotated_genome.CDS.6945.
- L-Proline [cytosol_0] <=> L-Proline [extracellular_0]. EX_pro_L_e, encoded by N2E2_annotated_genome.CDS.10105 or N2E2_annotated_genome.CDS.8580 or N2E2_annotated_genome.CDS.9307 or N2E2_annotated_genome.CDS.8499 or N2E2_annotated_genome.CDS.10161.
- H2O [cytosol_0] + ATP [cytosol_0] + L-Proline [extracellular_0] => ADP [cytosol_0] + Phosphate [cytosol_0] + H+ [cytosol_0] + L-Proline [cytosol_0]. nonpolar amino acid transporting ATPase (EC 3.6.3.22), encoded by ((N2E2_annotated_genome.CDS.7073 or N2E2_annotated_genome.CDS.6571 or N2E2_annotated_genome.CDS.7483)) or ((N2E2_annotated_genome.CDS.7486 or N2E2_annotated_genome.CDS.7067 or N2E2_annotated_genome.CDS.7478 or N2E2_annotated_genome.CDS.10222)).
- H+ [extracellular_0] + L-Proline [extracellular_0] <=> H+ [cytosol_0] + L-Proline [cytosol_0]. L-proline transport in via proton symport, encoded by N2E2_annotated_genome.CDS.10161 or N2E2_annotated_genome.CDS.8499 or N2E2_annotated_genome.CDS.10105 or N2E2_annotated_genome.CDS.9307 or N2E2_annotated_genome.CDS.8580.
- H2O [cytosol_0] + ATP [cytosol_0] + Cu2+ [extracellular_0] => ADP [cytosol_0] + Phosphate [cytosol_0] + Cu2+ [cytosol_0] + H+ [cytosol_0]. Copper transport via ABC system, encoded by N2E2_annotated_genome.CDS.9725 or N2E2_annotated_genome.CDS.8144 or N2E2_annotated_genome.CDS.6734 or N2E2_annotated_genome.CDS.5914 or N2E2_annotated_genome.CDS.10023.
- H2O [cytosol_0] + ATP [cytosol_0] + Cu2+ [cytosol_0] => ADP [cytosol_0] + Phosphate [cytosol_0] + Cu2+ [extracellular_0] + H+ [cytosol_0]. Copper transporting ATPase (EC 3.6.3.-, 3.6.3.4, 3.A.3.-.-), encoded by N2E2_annotated_genome.CDS.10023 or N2E2_annotated_genome.CDS.5914 or N2E2_annotated_genome.CDS.6734 or N2E2_annotated_genome.CDS.9725 or N2E2_annotated_genome.CDS.8144.
- H2O [cytosol_0] + ATP [cytosol_0] + L-Lysine [extracellular_0] => ADP [cytosol_0] + Phosphate [cytosol_0] + L-Lysine [cytosol_0] + H+ [cytosol_0]. ATP phosphohydrolase polar amino acid importing (EC 3.6.3.21), encoded by N2E2_annotated_genome.CDS.6168.
- L-Lysine [cytosol_0] + H+ [extracellular_0] <=> L-Lysine [extracellular_0] + H+ [cytosol_0]. L lysine transport out via proton antiport reversible, encoded by N2E2_annotated_genome.CDS.7203 or N2E2_annotated_genome.CDS.7840 or N2E2_annotated_genome.CDS.10791 or N2E2_annotated_genome.CDS.8407 or N2E2_annotated_genome.CDS.9052 or N2E2_annotated_genome.CDS.6055.
- H2O [cytosol_0] + ATP [cytosol_0] + Mg [extracellular_0] => ADP [cytosol_0] + Phosphate [cytosol_0] + H+ [cytosol_0] + Mg [cytosol_0]. Mg2 importing ATPase (EC 3.6.3.2, 7.2.2.m), encoded by unknown gene.
- Mg [cytosol_0] <=> Mg [extracellular_0]. magnesium transport in/out via permease (no H+) (EC 1.A.35.-.-), encoded by N2E2_annotated_genome.CDS.9800 or N2E2_annotated_genome.CDS.11360 or N2E2_annotated_genome.CDS.9156 or N2E2_annotated_genome.CDS.7121.
- H2O [cytosol_0] + ATP [cytosol_0] + D-Ribose [extracellular_0] => ADP [cytosol_0] + Phosphate [cytosol_0] + H+ [cytosol_0] + D-Ribose [cytosol_0]. monosaccharide transporting ATPase (EC 3.6.3.17), encoded by (N2E2_annotated_genome.CDS.7402) and (N2E2_annotated_genome.CDS.7405) and (N2E2_annotated_genome.CDS.7400) and (N2E2_annotated_genome.CDS.7401).
- H2O [cytosol_0] + ATP [cytosol_0] + D-Ribose [cytosol_0] => ADP [cytosol_0] + Phosphate [cytosol_0] + H+ [cytosol_0] + D-Ribose [extracellular_0]. D-ribose transport out via ABC system (EC 3.A.1.2.-), encoded by (N2E2_annotated_genome.CDS.7402) and (N2E2_annotated_genome.CDS.7405) and (N2E2_annotated_genome.CDS.7400) and (N2E2_annotated_genome.CDS.7401).

Subsystem: Transport